EMBL GEMs Prevotella dentasini JCM 15908: Purine and Pyrimidine Biosynthesis
Organism: Prevotella dentasini JCM 15908
17 reactions and 13 genes.
The model file names no subsystems; reactions are grouped by the subsystem or pathway that their identifiers have in BiGG, VMH, KEGG or MetaCyc, so a group may be only a fragment of its pathway.

1. Aspartate carbamoyltransferase, EC 2.1.3.2
   L-Aspartate + Carbamoyl phosphate → N-Carbamoyl-L-aspartate + H+ + Phosphate  (cytosol)
   Genes: WP_025002634.1 or WP_025002685.1 or (WP_025002633.1 and WP_025002634.1)

2. Dihydroorotase, EC 3.5.2.3
   (S)-Dihydroorotate + H2O ⇌ N-Carbamoyl-L-aspartate + H+  (cytosol)
   Genes: WP_025002685.1 or WP_036892531.1

3. CTP synthase (glutamine), EC 6.3.4.2
   ATP + L-Glutamine + H2O + UTP → ADP + CTP + L-Glutamate + 2 H+ + Phosphate  (cytosol)
   Genes: WP_025002699.1

4. Dihydoorotic acid dehydrogenase  irreversible, EC 1.3.99.11
   (S)-Dihydroorotate + O2 → Hydrogen peroxide + Orotate  (cytosol)

5. Orotate phosphoribosyltransferase, EC 2.4.2.10
   Orotidine 5'-phosphate + Diphosphate ⇌ Orotate + 5-Phospho-alpha-D-ribose 1-diphosphate  (cytosol)
   Genes: WP_025002379.1

6. Glutamine phosphoribosyldiphosphate amidotransferase, EC 2.4.2.14
   L-Glutamine + H2O + 5-Phospho-alpha-D-ribose 1-diphosphate → L-Glutamate + Diphosphate + 5-Phospho-beta-D-ribosylamine  (cytosol)
   Genes: WP_025003293.1

7. Phosphoribosylglycinamide synthase, EC 6.3.4.13
   ATP + Glycine + 5-Phospho-beta-D-ribosylamine ⇌ ADP + N1-(5-Phospho-D-ribosyl)glycinamide + H+ + Phosphate  (cytosol)
   Genes: WP_025003098.1

8. Phosphoribosylglycinamide formyltransferase, EC 2.1.2.2
   10-Formyltetrahydrofolate + N1-(5-Phospho-D-ribosyl)glycinamide ⇌ N2-Formyl-N1-(5-phospho-D-ribosyl)glycinamide + H+ + 5,6,7,8-Tetrahydrofolate  (cytosol)
   Genes: WP_025002316.1

9. Phosphoribosylformylglycinamidine synthase, EC 6.3.5.3
   ATP + N2-Formyl-N1-(5-phospho-D-ribosyl)glycinamide + L-Glutamine + H2O → ADP + 2-(Formamido)-N1-(5-phospho-D-ribosyl)acetamidine + L-Glutamate + H+ + Phosphate  (cytosol)

10. Phosphoribosylaminoimidazole synthase, EC 6.3.3.1
   ATP + 2-(Formamido)-N1-(5-phospho-D-ribosyl)acetamidine → ADP + 5-amino-1-(5-phospho-D-ribosyl)imidazole + 2 H+ + Phosphate  (cytosol)
   Genes: WP_025003006.1

11. Phosphoribosylaminoimidazolecarboxamide formyltransferase, EC 2.1.2.3
   10-Formyltetrahydrofolate + 5-Amino-1-(5-Phospho-D-ribosyl)imidazole-4-carboxamide ⇌ 5-Formamido-1-(5-phospho-D-ribosyl)imidazole-4-carboxamide + 5,6,7,8-Tetrahydrofolate  (cytosol)
   Genes: WP_084607797.1

12. IMP cyclohydrolase, EC 3.5.4.10
   H2O + IMP ⇌ 5-Formamido-1-(5-phospho-D-ribosyl)imidazole-4-carboxamide  (cytosol)
   Genes: WP_084607797.1

13. Guanylate kinase  GMPdATP, EC 2.7.4.8
   DATP + GMP ⇌ DADP + GDP  (cytosol)
   Genes: WP_025002483.1

14. IMP dehydrogenase, EC 1.1.1.205
   H2O + IMP + Nicotinamide adenine dinucleotide → H+ + Nicotinamide adenine dinucleotide - reduced + Xanthosine 5'-phosphate  (cytosol)
   Genes: WP_025002961.1

15. Orotidine-5'-phosphate decarboxylase, EC 4.1.1.23
   H+ + Orotidine 5'-phosphate → CO2 + UMP  (cytosol)

16. Phosphoribosylaminoimidazolesuccinocarboxamide synthase, EC 6.3.2.6
   5-amino-1-(5-phospho-D-ribosyl)imidazole-4-carboxylate + L-Aspartate + ATP → (S)-2-[5-Amino-1-(5-phospho-D-ribosyl)imidazole-4-carboxamido]succinate + ADP + H+ + Phosphate  (cytosol)

17. Adenylosuccinate lyase, EC 4.3.2.2
   (S)-2-[5-Amino-1-(5-phospho-D-ribosyl)imidazole-4-carboxamido]succinate ⇌ 5-Amino-1-(5-Phospho-D-ribosyl)imidazole-4-carboxamide + Fumarate  (cytosol)

Genes: WP_084607797.1, WP_025002634.1, WP_025002685.1, WP_025002633.1, WP_025002699.1, WP_036892531.1, WP_025002316.1, WP_025002483.1, WP_025003293.1, WP_025002961.1, WP_025002379.1, WP_025003098.1, WP_025003006.1